Model Exported from COBRA Toolbox (hongzhonglu/yeast_GEM_multi_omics_analysis): Phenylalanine metabolism
Organism: Saccharomyces cerevisiae S288C
7 reactions and 11 genes.

- H+ + NADH + phenylacetaldehyde → 2-phenylethanol + NAD in the cytoplasm. aldehyde dehydrogenase (2-phenylethanol, NAD), encoded by ADH5 [YBR145W] or SFA1 [YDL168W] or ADH1 [YOL086C].
- H+ + NADH + phenylacetaldehyde → 2-phenylethanol + NAD in the cytoplasm. aldehyde dehydrogenase (2-phenylethanol, NAD), encoded by ADH4 [YGL256W] or ADH3 [YMR083W].
- H+ + NADPH + phenylacetaldehyde → 2-phenylethanol + NADP(+) in the cytoplasm. aldehyde dehydrogenase (2-phenylethanol, NADP), encoded by ADH7 [YCR105W] or ADH6 [YMR318C].
- H2O + NAD + phenylacetaldehyde → 2 H+ + NADH + phenylacetic acid in the cytoplasm. aldehyde dehydrogenase (phenylacetaldehyde, NAD), encoded by ALD3 [YMR169C] or ALD2 [YMR170C].
- H+ + phenylacetic acid → 4-hydroxyphenyl acetate in the cytoplasm. R06790, no gene assigned. metabolites observed in metabolomics data (PR #156) | MetaNetX ID curated (PR #220)
- acetyl-CoA + [protein]-L-lysine ⇌ CoA + H+ + [protein]-N(6)-acetyl-L-lysine in the cytoplasm. D-amino-acid N-acetyltransferase HPA3 (DNT) (EC 2.3.1.36) (EC 2.3.1.48) (Histone and other protein acetyltransferase 3), encoded by HPA3 [YEL066W]. added after new annotation (PR #142)
- acetyl-CoA + D-phenylalanine → CoA + N-acetyl-D-phenylalanine in the cytoplasm. D-phenylalanine N-acetyltransferase, encoded by HPA3 [YEL066W] or HPA2 [YPR193C]. New rxns from databases curation (PR #304)

Genes: ADH5, SFA1, ADH1, ADH4, ADH3, ADH7, ADH6, ALD3, ALD2, HPA3, HPA2